Pathway: Taurine and hypotaurine metabolism - Listeria ivanovii subsp. ivanovii WSLC 3010
KEGG pathway lii00430
Organism: Listeria ivanovii subsp. ivanovii WSLC 3010 (Prokaryotes > Bacteria > Bacilli > Listeria)
Genes are placed on KEGG's reference pathway by orthology. The organism may not use every step.
Class: Metabolism > Metabolism of other amino acids

## Phosphate acetyltransferase-acetate kinase pathway, acetyl-CoA => acetate (module M00579, complete in this genome)
1. Acetyl-CoA <=> Acetyl phosphate. Acetyl-CoA + Orthophosphate <=> CoA + Acetyl phosphate (R00230, EC 2.3.1.8). Catalysed by phosphate acetyltransferase: eutD (JL52_10985); putative phosphotransacetylase: JL52_05905.
2. Acetyl phosphate <=> Acetate. ATP + Acetate <=> ADP + Acetyl phosphate (R00315, EC 2.7.2.1). Catalysed by acetate kinase: JL52_05835, JL52_08055.

## Further reactions
L-Cysteate => Taurine. L-Cysteate <=> Taurine + CO2 (R01682, EC 4.1.1.15). Catalysed by glutamate decarboxylase: JL52_11935, JL52_12360.
L-Alanine <=> Pyruvate. L-Alanine + NAD+ + H2O <=> Pyruvate + Ammonia + NADH + H+ (R00396, EC 1.4.1.1). Catalysed by alanine dehydrogenase: JL52_08040.
3-Sulfino-L-alanine => Hypotaurine. 3-Sulfino-L-alanine <=> Hypotaurine + CO2 (R02466, EC 4.1.1.15). Catalysed by glutamate decarboxylase: JL52_11935, JL52_12360.

## Modules complete in this genome
Phosphate acetyltransferase-acetate kinase pathway, acetyl-CoA => acetate (M00579)
